Pathway: Biosynthesis of various plant secondary metabolites - Campylobacter coli RM5611
KEGG pathway ccoi00999
Organism: Campylobacter coli RM5611 (Prokaryotes > Bacteria > Campylobacterota > Campylobacter)
The steps and any description are KEGG's general ones. This genome's genes are matched to them by orthology.
Class: Metabolism > Biosynthesis of other secondary metabolites

## Reactions
* L-Methionine => S-Adenosyl-L-methionine. Orthophosphate + Diphosphate + S-Adenosyl-L-methionine <=> ATP + L-Methionine + H2O (R00177, EC 2.5.1.6). Catalysed by S-adenosylmethionine synthetase: YSU_03510.
* 3-Dehydroshikimate => 3,5-Dehydroshikimate. 3-Dehydroshikimate + NADP+ <=> 3,5-Dehydroshikimate + NADPH + H+ (R12885, EC 1.1.1.25). Catalysed by shikimate dehydrogenase: YSU_06860.
